Starch and sucrose metabolism in an organism or community that the file does not name
Subsystem of Muricomes_sp000509105_MODEL (pavan-kumar-s/community_modelling), a genome-scale metabolic model of an organism or community that the file does not name. It holds 9 reactions and 16 genes.
The model file names no subsystems; reactions are grouped by the subsystem or pathway that their identifiers have in BiGG, VMH, KEGG or MetaCyc, so a group may be only a fragment of its pathway.

1. Maltose:phosphate 1-beta-D-glucosyltransferase (rxn01132_c0), EC 2.4.1.8
   Phosphate + Maltose <-> D-Glucose + beta-D-Glucose 1-phosphate  (cytosol)
   Genes: Muricomes_sp000509105.CDS.2667 and Muricomes_sp000509105.CDS.1017

2. Amylomaltase (maltotetraose) (rxn08127_c0), EC 2.4.1.8, 3.2.1.20, 2.4.1.25, 4.2.1.131
   Maltose + Maltotetraose <-> D-Glucose + Maltopentaose  (cytosol)
   Genes: Muricomes_sp000509105.CDS.2663

3. Amylomaltase (maltopentaose) (rxn08128_c0), EC 2.4.1.8, 3.2.1.20, 2.4.1.25, 4.2.1.131
   Maltose + Maltopentaose <-> D-Glucose + Maltohexaose  (cytosol)
   Genes: Muricomes_sp000509105.CDS.2663

4. alpha,alpha-Trehalose-6-phosphate phosphoglucohydrolase (rxn00606_c0), EC 3.2.1.93, 3.2.1.122
   H2O + Trehalose 6-phosphate <-> D-Glucose + D-glucose-6-phosphate  (cytosol)
   Genes: Muricomes_sp000509105.CDS.4507

5. Amylomaltase (maltotriose) (rxn08126_c0), EC 2.4.1.8, 3.2.1.20, 2.4.1.25, 4.2.1.131
   Maltose + Amylotriose <-> D-Glucose + Maltotetraose  (cytosol)
   Genes: Muricomes_sp000509105.CDS.2663

6. beta-D-Glucose 1-phosphate 1,6-phosphomutase (rxn01967_c0), EC 5.4.2.6
   beta-D-Glucose 1-phosphate <-> beta-D-Glucose 6-phosphate  (cytosol)
   Genes: Muricomes_sp000509105.CDS.1736

7. cellobiose glucohydrolase (rxn00222_c0), EC 3.2.1.74, 3.2.1.21
   H2O + CELB -> 2 D-Glucose  (cytosol)
   Genes: Muricomes_sp000509105.CDS.4307 and Muricomes_sp000509105.CDS.81 and Muricomes_sp000509105.CDS.2566 and Muricomes_sp000509105.CDS.4306

8. sucrose:phosphate alpha-D-glucosyltransferase (rxn00577_c0), EC 2.4.1.7
   Phosphate + Sucrose <-> D-Fructose + Glucose-1-phosphate  (cytosol)
   Genes: Muricomes_sp000509105.CDS.4715 and Muricomes_sp000509105.CDS.4703 and Muricomes_sp000509105.CDS.4702

9. ATP:alpha-D-glucose-1-phosphate adenylyltransferase (rxn00695_c0), EC 2.7.7.27
   ATP + Glucose-1-phosphate -> PPi + ADPglucose  (cytosol)
   Genes: Muricomes_sp000509105.CDS.820 and Muricomes_sp000509105.CDS.2825 and Muricomes_sp000509105.CDS.2826 and Muricomes_sp000509105.CDS.819

Genes: Muricomes_sp000509105.CDS.2663, Muricomes_sp000509105.CDS.820, Muricomes_sp000509105.CDS.2825, Muricomes_sp000509105.CDS.2826, Muricomes_sp000509105.CDS.819, Muricomes_sp000509105.CDS.2667, Muricomes_sp000509105.CDS.1017, Muricomes_sp000509105.CDS.1736, Muricomes_sp000509105.CDS.4507, Muricomes_sp000509105.CDS.4307, Muricomes_sp000509105.CDS.81, Muricomes_sp000509105.CDS.2566, Muricomes_sp000509105.CDS.4306, Muricomes_sp000509105.CDS.4715, Muricomes_sp000509105.CDS.4703, Muricomes_sp000509105.CDS.4702